Beta-alanine metabolism in Saccharomyces cerevisiae S288C
Subsystem of Model Exported from COBRA Toolbox (hongzhonglu/yeast_GEM_multi_omics_analysis), a genome-scale metabolic model of Saccharomyces cerevisiae S288C. It holds 4 reactions and 3 genes.

1. aldehyde dehydrogenase (3-aminopropanal, NAD) (r_0172)
   3-aminopropanal + H2O + NAD -> beta-alanine + 2 H+ + NADH  (cytoplasm)
   Genes: HFD1 or ALD3 or ALD2

2. beta-alanine:2-oxoglutarate aminotransferase (r_4572)
   2-oxoglutarate + beta-alanine <-> L-glutamate + 3-oxopropanoate  (cytoplasm)
   Note: metabolites observed in metabolomics data (PR #156)

3. 3-Oxopropanoate:NAD+ oxidoreductase (decarboxylating, CoA-acetylating) (r_4573)
   coenzyme A + NAD + 3-oxopropanoate -> acetyl-CoA + carbon dioxide + NADH  (cytoplasm)
   Note: metabolites observed in metabolomics data (PR #156)

4. 3-Oxopropanoate:NADP+ oxidoreductase (decarboxylating, CoA-acetylating) (r_4574)
   coenzyme A + NADP(+) + 3-oxopropanoate -> acetyl-CoA + carbon dioxide + NADPH  (cytoplasm)
   Note: metabolites observed in metabolomics data (PR #156)

Genes: HFD1, ALD3, ALD2